Model Exported from COBRA Toolbox (emilpaulitz/PCM): MetaCyc:3-(4-hydroxyphenyl)pyruvate biosynthesis
Organism: an organism or community that the file does not name
10 reactions and 5 genes.

reaction | equation | compartment | EC | gene rule | PMID
L-tyrosine:2-oxoglutarate aminotransferase | alpha-Ketoglutarate, 2-Oxoglutarate + H+, proton + L-Tyrosine + 0.00417876 prot_P0DI07 => Glutamate + 3-(4-Hydroxyphenyl)pyruvate | chloroplast | 2.6.1.1, 2.6.1.9 | At1g71920 | -
L-tyrosine:2-oxoglutarate aminotransferase (reversible) | Glutamate + 3-(4-Hydroxyphenyl)pyruvate + 0.0225682 prot_P0DI07 => alpha-Ketoglutarate, 2-Oxoglutarate + H+, proton + L-Tyrosine | chloroplast | 2.6.1.1, 2.6.1.9 | At1g71920 | -
L-tyrosine:2-oxoglutarate aminotransferase | alpha-Ketoglutarate, 2-Oxoglutarate + H+, proton + L-Tyrosine + 0.00456989 prot_Q9SIE1 => Glutamate + 3-(4-Hydroxyphenyl)pyruvate | chloroplast | 2.6.1.1, 2.6.1.9 | At2g22250 | -
L-tyrosine:2-oxoglutarate aminotransferase (reversible) | Glutamate + 3-(4-Hydroxyphenyl)pyruvate + 0.0246806 prot_Q9SIE1 => alpha-Ketoglutarate, 2-Oxoglutarate + H+, proton + L-Tyrosine | chloroplast | 2.6.1.1, 2.6.1.9 | At2g22250 | -
L-tyrosine:2-oxoglutarate aminotransferase | alpha-Ketoglutarate, 2-Oxoglutarate + H+, proton + L-Tyrosine + 0.00446514 prot_P46248 => Glutamate + 3-(4-Hydroxyphenyl)pyruvate | chloroplast | 2.6.1.1, 2.6.1.9 | At4g31990 | -
L-tyrosine:2-oxoglutarate aminotransferase (reversible) | Glutamate + 3-(4-Hydroxyphenyl)pyruvate + 0.0241149 prot_P46248 => alpha-Ketoglutarate, 2-Oxoglutarate + H+, proton + L-Tyrosine | chloroplast | 2.6.1.1, 2.6.1.9 | At4g31990 | -
L-tyrosine:2-oxoglutarate aminotransferase | alpha-Ketoglutarate, 2-Oxoglutarate + H+, proton + L-Tyrosine + 0.00417876 prot_B9DHD3 => Glutamate + 3-(4-Hydroxyphenyl)pyruvate | chloroplast | 2.6.1.1, 2.6.1.9 | At5g10330 | -
L-tyrosine:2-oxoglutarate aminotransferase (reversible) | Glutamate + 3-(4-Hydroxyphenyl)pyruvate + 0.0225682 prot_B9DHD3 => alpha-Ketoglutarate, 2-Oxoglutarate + H+, proton + L-Tyrosine | chloroplast | 2.6.1.1, 2.6.1.9 | At5g10330 | -
L-tyrosine:2-oxoglutarate aminotransferase | alpha-Ketoglutarate, 2-Oxoglutarate + H+, proton + L-Tyrosine + 0.00438656 prot_P46644 => Glutamate + 3-(4-Hydroxyphenyl)pyruvate | chloroplast | 2.6.1.1, 2.6.1.9 | At5g11520 | -
L-tyrosine:2-oxoglutarate aminotransferase (reversible) | Glutamate + 3-(4-Hydroxyphenyl)pyruvate + 0.0236905 prot_P46644 => alpha-Ketoglutarate, 2-Oxoglutarate + H+, proton + L-Tyrosine | chloroplast | 2.6.1.1, 2.6.1.9 | At5g11520 | -

Genes: At1g71920, At2g22250, At4g31990, At5g10330, At5g11520